Pathway: Metabolic pathways - Kushneria konosiri (part 3 of 8)
KEGG pathway kus01100
Organism: Kushneria konosiri (Prokaryotes > Bacteria > other Gammaproteobacteria > Kushneria)
Projected from a reference pathway through KEGG orthologs, so not all of it need apply to this organism.

## Molybdenum cofactor biosynthesis, GTP => molybdenum cofactor (module M00880, complete in this genome)
(2) (8S)-3',8-Cyclo-7,8-dihydroguanosine 5'-triphosphate <=> Precursor Z. (8S)-3',8-Cyclo-7,8-dihydroguanosine 5'-triphosphate + H2O <=> Precursor Z + Diphosphate (R11372, EC 4.6.1.17). Catalysed by cyclic pyranopterin monophosphate synthase: B9G99_15530.
(3) Precursor Z <=> Molybdopterin. Precursor Z + 2 Thiocarboxy-[sulfur-carrier protein] <=> Molybdopterin + 2 Sulfur-carrier protein (R09395, EC 2.8.1.12). Catalysed by molybdopterin synthase catalytic subunit: B9G99_15525.
(4) Molybdopterin <=> Adenylated molybdopterin. ATP + Molybdopterin <=> Diphosphate + Adenylated molybdopterin (R09726, EC 2.7.7.75). Catalysed by molybdopterin adenylyltransferase: B9G99_14645.
(5) Adenylated molybdopterin <=> Molybdoenzyme molybdenum cofactor. Adenylated molybdopterin + Molybdate <=> Molybdoenzyme molybdenum cofactor + AMP + H2O (R09735, EC 2.10.1.1). Catalysed by molybdopterin molybdotransferase: B9G99_14640, B9G99_15535.

## Adenine ribonucleotide biosynthesis, IMP => ADP,ATP (module M00049, complete in this genome)
(1) IMP <=> N6-(1,2-Dicarboxyethyl)-AMP. GTP + IMP + L-Aspartate <=> GDP + Orthophosphate + N6-(1,2-Dicarboxyethyl)-AMP (R01135, EC 6.3.4.4). Catalysed by adenylosuccinate synthase: B9G99_01060.
(2) N6-(1,2-Dicarboxyethyl)-AMP <=> AMP. N6-(1,2-Dicarboxyethyl)-AMP <=> Fumarate + AMP (R01083, EC 4.3.2.2). Catalysed by adenylosuccinate lyase: B9G99_00965.
(3) AMP <=> ADP. ATP + AMP <=> 2 ADP (R00127, EC 2.7.4.3). Catalysed by adenylate kinase: B9G99_11575.
(4) ADP <=> ATP. ATP + NDP <=> ADP + Nucleoside triphosphate (R00331, EC 2.7.4.6). Catalysed by nucleoside-diphosphate kinase: B9G99_09990.

## CMP-KDO biosynthesis, ribulose-5P => CMP-KDO (module M00063, complete in this genome)
(1) D-Ribulose 5-phosphate <=> D-Arabinose 5-phosphate. D-Arabinose 5-phosphate <=> D-Ribulose 5-phosphate (R01530, EC 5.3.1.13). Catalysed by arabinose-5-phosphate isomerase: B9G99_16325.
(2) D-Arabinose 5-phosphate <=> 3-Deoxy-D-manno-octulosonate 8-phosphate. 3-Deoxy-D-manno-octulosonate 8-phosphate + Orthophosphate <=> Phosphoenolpyruvate + D-Arabinose 5-phosphate + H2O (R03254, EC 2.5.1.55). Catalysed by 2-dehydro-3-deoxyphosphooctonate aldolase (KDO 8-P synthase): B9G99_10920.
(3) 3-Deoxy-D-manno-octulosonate 8-phosphate <=> 3-Deoxy-D-manno-octulosonate. 3-Deoxy-D-manno-octulosonate 8-phosphate + H2O <=> 3-Deoxy-D-manno-octulosonate + Orthophosphate (R03350, EC 3.1.3.45). Catalysed by 3-deoxy-D-manno-octulosonate 8-phosphate phosphatase (KDO 8-P phosphatase): B9G99_16330.
(4) 3-Deoxy-D-manno-octulosonate <=> CMP-3-deoxy-D-manno-octulosonate. CTP + 3-Deoxy-D-manno-octulosonate <=> Diphosphate + CMP-3-deoxy-D-manno-octulosonate (R03351, EC 2.7.7.38). Catalysed by 3-deoxy-manno-octulosonate cytidylyltransferase (CMP-KDO synthetase): B9G99_13940.

## Entner-Doudoroff pathway, glucose-6P => glyceraldehyde-3P + pyruvate (module M00008, complete in this genome)
(1) beta-D-Glucose 6-phosphate <=> D-Glucono-1,5-lactone 6-phosphate. Reaction R02736 (B9G99_02140, B9G99_02360), as in step 1 of module M00004.
(2) D-Glucono-1,5-lactone 6-phosphate <=> 6-Phospho-D-gluconate. Reaction R02035 (B9G99_02135, B9G99_04310, B9G99_05250), as in step 2 of module M00004.
(3) 6-Phospho-D-gluconate <=> 2-Dehydro-3-deoxy-6-phospho-D-gluconate. 6-Phospho-D-gluconate <=> 2-Dehydro-3-deoxy-6-phospho-D-gluconate + H2O (R02036, EC 4.2.1.12). Catalysed by phosphogluconate dehydratase: B9G99_16635.
(4) 2-Dehydro-3-deoxy-6-phospho-D-gluconate <=> D-Glyceraldehyde 3-phosphate + Pyruvate (R05605, EC 4.1.2.14). Catalysed by 2-dehydro-3-deoxyphosphogluconate aldolase / (4S)-4-hydroxy-2-oxoglutarate aldolase: B9G99_02130.

## Glycine cleavage system (module M00621, complete in this genome)
(1) Glycine + Lipoylprotein <=> [Protein]-S8-aminomethyldihydrolipoyllysine + CO2 (R03425, EC 1.4.4.2). Catalysed by glycine cleavage system P protein (glycine dehydrogenase): B9G99_15050.
(2) [Protein]-S8-aminomethyldihydrolipoyllysine + Tetrahydrofolate <=> Dihydrolipoylprotein + 5,10-Methylenetetrahydrofolate + Ammonia (R04125, EC 2.1.2.10). Catalysed by glycine cleavage system T protein (aminomethyltransferase): gcvT (B9G99_15035).
(3) Dihydrolipoylprotein <=> Lipoylprotein. Dihydrolipoylprotein + NAD+ <=> Lipoylprotein + NADH + H+ (R03815, EC 1.8.1.4). Catalysed by dihydrolipoyl dehydrogenase: B9G99_12885, B9G99_13060.
(4) From the substrate of step 2: Glycine + Tetrahydrofolate <=> Ammonia + 5,10-Methylenetetrahydrofolate. Glycine + Tetrahydrofolate + NAD+ <=> 5,10-Methylenetetrahydrofolate + Ammonia + CO2 + NADH + H+ (R01221, EC 1.4.1.27). Catalysed by glycine cleavage system P protein (glycine dehydrogenase): B9G99_15050; dihydrolipoyl dehydrogenase: B9G99_12885, B9G99_13060; glycine cleavage system T protein (aminomethyltransferase): gcvT; glycine cleavage system H protein: B9G99_15045.

## Leucine biosynthesis, 2-oxoisovalerate => 2-oxoisocaproate (module M00432, complete in this genome)
(1) 3-Methyl-2-oxobutanoic acid + Acetyl-CoA <=> alpha-Isopropylmalate. alpha-Isopropylmalate + CoA <=> Acetyl-CoA + 3-Methyl-2-oxobutanoic acid + H2O (R01213, EC 2.3.3.13). Catalysed by 2-isopropylmalate synthase: B9G99_13145.
(2) alpha-Isopropylmalate => (2R,3S)-3-Isopropylmalate. alpha-Isopropylmalate <=> 2-Isopropylmaleate + H2O (R03968, EC 4.2.1.33). Catalysed by 3-isopropylmalate/(R)-2-methylmalate dehydratase large subunit: B9G99_13325; 3-isopropylmalate/(R)-2-methylmalate dehydratase small subunit: B9G99_13330. Then: (2R,3S)-3-Isopropylmalate <=> 2-Isopropylmaleate + H2O (R04001, EC 4.2.1.33). Catalysed by 3-isopropylmalate/(R)-2-methylmalate dehydratase large subunit: B9G99_13325; 3-isopropylmalate/(R)-2-methylmalate dehydratase small subunit: B9G99_13330.
(3) (2R,3S)-3-Isopropylmalate <=> 4-Methyl-2-oxopentanoate. (2R,3S)-3-Isopropylmalate + NAD+ <=> (2S)-2-Isopropyl-3-oxosuccinate + NADH + H+ (R04426, EC 1.1.1.85). Catalysed by 3-isopropylmalate dehydrogenase: B9G99_13335. Then: 4-Methyl-2-oxopentanoate + CO2 <=> (2S)-2-Isopropyl-3-oxosuccinate (R01652). Non-enzymatic.

## Lipoic acid biosynthesis, plants and bacteria, octanoyl-ACP => dihydrolipoyl-E2/H (module M00881, complete in this genome)
(1) Octanoyl-[acp] <=> [Lipoyl-carrier protein E2]-N6-octanoyl-L-lysine. Octanoyl-[acp] + Lipoyl-carrier protein E2 <=> [Lipoyl-carrier protein E2]-N6-octanoyl-L-lysine + Acyl-carrier protein (R12427, EC 2.3.1.181). Catalysed by lipoyl(octanoyl) transferase: B9G99_13750.
(2) [Lipoyl-carrier protein E2]-N6-octanoyl-L-lysine <=> Enzyme N6-(dihydrolipoyl)lysine. [Lipoyl-carrier protein E2]-N6-octanoyl-L-lysine + [Fe-S] cluster scaffold protein carrying a [4Fe-4S]2+ cluster + 2 S-Adenosyl-L-methionine + 2 Reduced [2Fe-2S] ferredoxin + 8 H+ <=> Enzyme N6-(dihydrolipoyl)lysine + [Fe-S] cluster scaffold protein + 2 Hydrogen sulfide + 4 Fe2+ + 2 L-Methionine + 2 5'-Deoxyadenosine + 2 Oxidized [2Fe-2S] ferredoxin (R12423, EC 2.8.1.8). Catalysed by lipoyl synthase: B9G99_13755.
(3) From the substrate of step 1: Octanoyl-[acp] <=> [Glycine cleavage system H]-N6-octanoyl-L-lysine. Octanoyl-[acp] + Glycine cleavage system H <=> [Glycine cleavage system H]-N6-octanoyl-L-lysine + Acyl-carrier protein (R12428, EC 2.3.1.181). Catalysed by lipoyl(octanoyl) transferase: B9G99_13750.
(4) [Glycine cleavage system H]-N6-octanoyl-L-lysine <=> Dihydrolipoylprotein. [Glycine cleavage system H]-N6-octanoyl-L-lysine + [Fe-S] cluster scaffold protein carrying a [4Fe-4S]2+ cluster + 2 S-Adenosyl-L-methionine + 2 Reduced [2Fe-2S] ferredoxin + 8 H+ <=> Dihydrolipoylprotein + [Fe-S] cluster scaffold protein + 2 Hydrogen sulfide + 4 Fe2+ + 2 L-Methionine + 2 5'-Deoxyadenosine + 2 Oxidized [2Fe-2S] ferredoxin (R12424, EC 2.8.1.8). Catalysed by lipoyl synthase: B9G99_13755.

## Guanine ribonucleotide degradation, GMP => Urate (module M00959, complete in this genome)
(1) GMP <=> Guanosine. GMP + H2O <=> Guanosine + Orthophosphate (R01227, EC 3.1.3.5). Catalysed by 5'-nucleotidase: B9G99_05365; 5'/3'-nucleotidase: B9G99_01790.
(2) Guanosine <=> Guanine. Guanosine + Orthophosphate <=> Guanine + alpha-D-Ribose 1-phosphate (R02147, EC 2.4.2.1). Catalysed by purine-nucleoside/S-methyl-5'-thioadenosine phosphorylase / adenosine deaminase: B9G99_09645.
(3) Guanine <=> Xanthine. Guanine + H2O <=> Xanthine + Ammonia (R01676, EC 3.5.4.3). Catalysed by guanine deaminase: B9G99_15150.
(4) Xanthine <=> Urate. Reaction R02103 (B9G99_08795, B9G99_08790, B9G99_08805, B9G99_09320, B9G99_09315, B9G99_08785, B9G99_08800), as in step 7 of module M00958.

## UDP-GlcNAc biosynthesis, prokaryotes, Fru-6P => UDP-GlcNAc (module M00909, complete in this genome)
(1) D-Fructose 6-phosphate <=> D-Glucosamine 6-phosphate. L-Glutamine + D-Fructose 6-phosphate <=> L-Glutamate + D-Glucosamine 6-phosphate (R00768, EC 2.6.1.16). Catalysed by glutamine---fructose-6-phosphate transaminase (isomerizing): B9G99_05720, B9G99_12930.
(2) D-Glucosamine 6-phosphate <=> alpha-D-Glucosamine 1-phosphate. alpha-D-Glucosamine 1-phosphate <=> D-Glucosamine 6-phosphate (R02060, EC 5.4.2.10). Catalysed by phosphoglucosamine mutase: B9G99_03905.
(3) alpha-D-Glucosamine 1-phosphate <=> N-Acetyl-alpha-D-glucosamine 1-phosphate. Acetyl-CoA + alpha-D-Glucosamine 1-phosphate <=> CoA + N-Acetyl-alpha-D-glucosamine 1-phosphate (R05332, EC 2.3.1.157). Catalysed by bifunctional UDP-N-acetylglucosamine pyrophosphorylase / glucosamine-1-phosphate N-acetyltransferase: B9G99_05710.
(4) N-Acetyl-alpha-D-glucosamine 1-phosphate <=> UDP-N-acetyl-alpha-D-glucosamine. UTP + N-Acetyl-alpha-D-glucosamine 1-phosphate <=> Diphosphate + UDP-N-acetyl-alpha-D-glucosamine (R00416, EC 2.7.7.23). Catalysed by bifunctional UDP-N-acetylglucosamine pyrophosphorylase / glucosamine-1-phosphate N-acetyltransferase: B9G99_05710.

## Aerobactin biosynthesis, lysine => aerobactin (module M00918, complete in this genome)
(1) L-Lysine <=> N6-Hydroxy-L-lysine. L-Lysine + Oxygen + NADPH + H+ <=> N6-Hydroxy-L-lysine + NADP+ + H2O (R00448, EC 1.14.13.59). Catalysed by lysine N6-hydroxylase: B9G99_08695, B9G99_09250.
(2) N6-Hydroxy-L-lysine <=> N6-Acetyl-N6-hydroxy-L-lysine. Acetyl-CoA + N6-Hydroxy-L-lysine <=> CoA + N6-Acetyl-N6-hydroxy-L-lysine (R03168, EC 2.3.1.102). Catalysed by acetyl CoA:N6-hydroxylysine acetyl transferase: B9G99_09240.
(3) N6-Acetyl-N6-hydroxy-L-lysine + Citrate <=> N2-Citryl-N6-acetyl-N6-hydroxy-L-lysine. Citrate + N6-Acetyl-N6-hydroxy-L-lysine + ATP <=> N2-Citryl-N6-acetyl-N6-hydroxy-L-lysine + AMP + Diphosphate (R10090, EC 6.3.2.38). Catalysed by N2-citryl-N6-acetyl-N6-hydroxylysine synthase: B9G99_09235.
(4) N2-Citryl-N6-acetyl-N6-hydroxy-L-lysine <=> Aerobactin. N2-Citryl-N6-acetyl-N6-hydroxy-L-lysine + N6-Acetyl-N6-hydroxy-L-lysine + ATP <=> Aerobactin + AMP + Diphosphate (R10091, EC 6.3.2.39). Catalysed by aerobactin synthase: B9G99_09245.

## Thiamine salvage pathway, HMP/HET => TMP (module M00899, complete in this genome)
(1) 5-(2-Hydroxyethyl)-4-methylthiazole <=> 4-Methyl-5-(2-phosphooxyethyl)thiazole. ATP + 5-(2-Hydroxyethyl)-4-methylthiazole <=> ADP + 4-Methyl-5-(2-phosphooxyethyl)thiazole (R04448, EC 2.7.1.50). Catalysed by hydroxyethylthiazole kinase: B9G99_06340.
(2) New starting compound: 4-Amino-5-hydroxymethyl-2-methylpyrimidine <=> 4-Amino-2-methyl-5-(phosphooxymethyl)pyrimidine. ATP + 4-Amino-5-hydroxymethyl-2-methylpyrimidine <=> ADP + 4-Amino-2-methyl-5-(phosphooxymethyl)pyrimidine (R03471, EC 2.7.1.49). Catalysed by hydroxymethylpyrimidine/phosphomethylpyrimidine kinase: B9G99_05625, B9G99_07395.
(3) 4-Amino-2-methyl-5-(phosphooxymethyl)pyrimidine <=> 4-Amino-5-hydroxymethyl-2-methylpyrimidine diphosphate. ATP + 4-Amino-2-methyl-5-(phosphooxymethyl)pyrimidine <=> ADP + 4-Amino-5-hydroxymethyl-2-methylpyrimidine diphosphate (R04509, EC 2.7.4.7). Catalysed by hydroxymethylpyrimidine/phosphomethylpyrimidine kinase: B9G99_05625, B9G99_07395.
(4) 4-Amino-5-hydroxymethyl-2-methylpyrimidine diphosphate + 4-Methyl-5-(2-phosphooxyethyl)thiazole <=> Thiamin monophosphate. 4-Amino-5-hydroxymethyl-2-methylpyrimidine diphosphate + 4-Methyl-5-(2-phosphooxyethyl)thiazole <=> Diphosphate + Thiamin monophosphate (R03223, EC 2.5.1.3). Catalysed by thiamine-phosphate pyrophosphorylase: B9G99_05620.

## UDP-MurNAc biosynthesis, anhMurNAc => UDP-MurNAc (module M00996, complete in this genome)
(1) 1,6-Anhydro-N-acetyl-beta-muramate <=> N-Acetylmuramic acid 6-phosphate. ATP + 1,6-Anhydro-N-acetyl-beta-muramate + H2O <=> ADP + N-Acetylmuramic acid 6-phosphate (R12755, EC 2.7.1.170). Catalysed by anhydro-N-acetylmuramic acid kinase: B9G99_03770.
(2) N-Acetylmuramic acid 6-phosphate <=> N-Acetylmuramate. N-Acetylmuramic acid 6-phosphate + H2O <=> N-Acetylmuramate + Orthophosphate (R11785, EC 3.1.3.105). Catalysed by N-acetyl-D-muramate 6-phosphate phosphatase: B9G99_14810.
(3) N-Acetylmuramate <=> N-Acetylmuramic acid alpha-1-phosphate. N-Acetylmuramate + ATP <=> N-Acetylmuramic acid alpha-1-phosphate + ADP (R11024, EC 2.7.1.221). Catalysed by N-acetylmuramate 1-kinase: B9G99_11930.
(4) N-Acetylmuramic acid alpha-1-phosphate <=> UDP-N-acetylmuramate. N-Acetylmuramic acid alpha-1-phosphate + UTP <=> UDP-N-acetylmuramate + Diphosphate (R11025, EC 2.7.7.99). Catalysed by N-acetyl-alpha-D-muramate 1-phosphate uridylyltransferase: B9G99_11925.

## Zeaxanthin biosynthesis, lycopene => beta-carotene => zeaxanthin (module M01045, complete in this genome)
(1) Lycopene <=> gamma-Carotene (R05341, EC 5.5.1.19). Catalysed by lycopene beta-cyclase: B9G99_16460.
(2) gamma-Carotene <=> beta-Carotene (R03824, EC 5.5.1.19). Catalysed by lycopene beta-cyclase: B9G99_16460.
(3) beta-Carotene => beta-Cryptoxanthin. beta-Carotene + 2 Reduced ferredoxin + H+ + Oxygen <=> beta-Cryptoxanthin + 2 Oxidized ferredoxin + H2O (R07558, EC 1.14.15.24). Catalysed by beta-carotene 3-hydroxylase: B9G99_09590.
(4) beta-Cryptoxanthin => Zeaxanthin. beta-Cryptoxanthin + 2 Reduced ferredoxin + H+ + Oxygen <=> Zeaxanthin + 2 Oxidized ferredoxin + H2O (R07559, EC 1.14.15.24). Catalysed by beta-carotene 3-hydroxylase: B9G99_09590.

## Serine biosynthesis, glycerate-3P => serine (module M00020, complete in this genome)
(1) 3-Phospho-D-glycerate <=> 3-Phosphonooxypyruvate. 3-Phospho-D-glycerate + NAD+ <=> 3-Phosphonooxypyruvate + NADH + H+ (R01513, EC 1.1.1.95). Catalysed by D-3-phosphoglycerate dehydrogenase / 2-oxoglutarate reductase: B9G99_07140, B9G99_08755, B9G99_13575.
(2) 3-Phosphonooxypyruvate <=> O-Phospho-L-serine. O-Phospho-L-serine + 2-Oxoglutarate <=> 3-Phosphonooxypyruvate + L-Glutamate (R04173, EC 2.6.1.52). Catalysed by phosphoserine aminotransferase: B9G99_16060.
(3) O-Phospho-L-serine <=> L-Serine. O-Phospho-L-serine + H2O <=> L-Serine + Orthophosphate (R00582, EC 3.1.3.3). Catalysed by phosphoserine phosphatase: B9G99_01195.

## Proline biosynthesis, glutamate => proline (module M00015, complete in this genome)
(1) L-Glutamate <=> L-Glutamyl 5-phosphate. ATP + L-Glutamate <=> ADP + L-Glutamyl 5-phosphate (R00239, EC 2.7.2.11). Catalysed by glutamate 5-kinase: B9G99_09550.
(2) L-Glutamyl 5-phosphate <=> L-Glutamate 5-semialdehyde. L-Glutamate 5-semialdehyde + Orthophosphate + NADP+ <=> L-Glutamyl 5-phosphate + NADPH + H+ (R03313, EC 1.2.1.41). Catalysed by glutamate-5-semialdehyde dehydrogenase: B9G99_13700.
(3) L-Glutamate 5-semialdehyde <=> (S)-1-Pyrroline-5-carboxylate. L-Glutamate 5-semialdehyde <=> (S)-1-Pyrroline-5-carboxylate + H2O (R03314). Non-enzymatic.
(4) (S)-1-Pyrroline-5-carboxylate <=> L-Proline. L-Proline + NADP+ <=> (S)-1-Pyrroline-5-carboxylate + NADPH + H+ (R01251, EC 1.5.1.2). Catalysed by pyrroline-5-carboxylate reductase: B9G99_03785.

## UDP-Glc biosynthesis, Glc => UDP-Glc (module M00549, complete in this genome)
(1) alpha-D-Glucose <=> alpha-D-Glucose 6-phosphate. Reaction R01786 (B9G99_02115), as in step 1 of module M00001.
(2) alpha-D-Glucose 6-phosphate <=> D-Glucose 1-phosphate. D-Glucose 1-phosphate <=> alpha-D-Glucose 6-phosphate (R00959, EC 5.4.2.2). Catalysed by phosphoglucomutase: B9G99_05510; phosphomannomutase / phosphoglucomutase: B9G99_02855.
(3) D-Glucose 1-phosphate <=> UDP-glucose. UTP + D-Glucose 1-phosphate <=> Diphosphate + UDP-glucose (R00289, EC 2.7.7.9). Catalysed by UTP--glucose-1-phosphate uridylyltransferase: B9G99_14800.

## Betaine biosynthesis, choline => betaine (module M00555, complete in this genome)
(1) Choline <=> Betaine aldehyde. Choline + Acceptor <=> Betaine aldehyde + Reduced acceptor (R01025, EC 1.1.99.1). Catalysed by choline dehydrogenase: B9G99_16630.
(2) Betaine aldehyde <=> Betaine. Betaine aldehyde + NAD+ + H2O <=> Betaine + NADH + 2 H+ (R02565, EC 1.2.1.8). Catalysed by betaine-aldehyde dehydrogenase: B9G99_16625. Alternatively: Betaine aldehyde + NADP+ + H2O <=> Betaine + NADPH + 2 H+ (R02566, EC 1.2.1.8). Catalysed by betaine-aldehyde dehydrogenase: B9G99_16625.

## Phosphatidylethanolamine (PE) biosynthesis, PA => PS => PE (module M00093, complete in this genome)
(1) Phosphatidate <=> CDP-diacylglycerol. CTP + Phosphatidate <=> Diphosphate + CDP-diacylglycerol (R01799, EC 2.7.7.41). Catalysed by phosphatidate cytidylyltransferase: B9G99_02700.
(2) CDP-diacylglycerol <=> Phosphatidylserine. CDP-diacylglycerol + L-Serine <=> CMP + Phosphatidylserine (R01800, EC 2.7.8.8). Catalysed by CDP-diacylglycerol---serine O-phosphatidyltransferase: B9G99_09685.
(3) Phosphatidylserine <=> Phosphatidylethanolamine. Phosphatidylserine <=> Phosphatidylethanolamine + CO2 (R02055, EC 4.1.1.65). Catalysed by phosphatidylserine decarboxylase: B9G99_01140.

## Arginine biosynthesis, ornithine => arginine (module M00844, complete in this genome)
(1) Carbamoyl phosphate + L-Ornithine <=> L-Citrulline. Carbamoyl phosphate + L-Ornithine <=> Orthophosphate + L-Citrulline (R01398, EC 2.1.3.3). Catalysed by ornithine carbamoyltransferase: B9G99_10625.
(2) L-Citrulline + L-Aspartate <=> N-(L-Arginino)succinate. ATP + L-Citrulline + L-Aspartate <=> AMP + Diphosphate + N-(L-Arginino)succinate (R01954, EC 6.3.4.5). Catalysed by argininosuccinate synthase: B9G99_10640.
(3) N-(L-Arginino)succinate <=> L-Arginine + Fumarate. N-(L-Arginino)succinate <=> Fumarate + L-Arginine (R01086, EC 4.3.2.1). Catalysed by argininosuccinate lyase: B9G99_07515.

## Cysteine biosynthesis, serine => cysteine (module M00021, complete in this genome)
(1) L-Serine <=> O-Acetyl-L-serine. L-Serine + Acetyl-CoA <=> O-Acetyl-L-serine + CoA (R00586, EC 2.3.1.30). Catalysed by serine O-acetyltransferase: B9G99_13310, B9G99_15985.
(2) O-Acetyl-L-serine + Hydrogen sulfide <=> L-Cysteine. O-Acetyl-L-serine + Hydrogen sulfide <=> L-Cysteine + Acetate (R00897, EC 2.5.1.47). Catalysed by cysteine synthase: B9G99_00630.

## Glutathione biosynthesis, glutamate => glutathione (module M00118, complete in this genome)
(1) L-Glutamate <=> gamma-L-Glutamyl-L-cysteine. ATP + L-Glutamate + L-Cysteine <=> ADP + Orthophosphate + gamma-L-Glutamyl-L-cysteine (R00894, EC 6.3.2.2). Catalysed by glutamate---cysteine ligase: B9G99_01465.
(2) gamma-L-Glutamyl-L-cysteine <=> Glutathione. ATP + gamma-L-Glutamyl-L-cysteine + Glycine <=> ADP + Orthophosphate + Glutathione (R00497, EC 6.3.2.3). Catalysed by glutathione synthase: B9G99_07055.

## Proline degradation, proline => glutamate (module M00970, complete in this genome)
(1) L-Proline <=> (S)-1-Pyrroline-5-carboxylate. L-Proline + Quinone <=> (S)-1-Pyrroline-5-carboxylate + Hydroquinone (R01253, EC 1.5.5.2). Catalysed by RHH-type transcriptional regulator, proline utilization regulon repressor / proline dehydrogenase / delta 1-pyrroline-5-carboxylate dehydrogenase: B9G99_13025.
(2) (S)-1-Pyrroline-5-carboxylate <=> L-Glutamate 5-semialdehyde. L-Glutamate 5-semialdehyde <=> (S)-1-Pyrroline-5-carboxylate + H2O (R03314). Non-enzymatic.
(3) L-Glutamate 5-semialdehyde <=> L-Glutamate. L-Glutamate 5-semialdehyde + NADP+ + H2O <=> L-Glutamate + NADPH + H+ (R13148, EC 1.2.1.88). Catalysed by RHH-type transcriptional regulator, proline utilization regulon repressor / proline dehydrogenase / delta 1-pyrroline-5-carboxylate dehydrogenase: B9G99_13025.

## UDP-GlcA/GalA biosynthesis, UDP-Glc => UDP-GlcA => UDP-GalA (module M00999, complete in this genome)
(1) UDP-glucose <=> UDP-glucuronate. UDP-glucose + H2O + 2 NAD+ <=> UDP-glucuronate + 2 NADH + 2 H+ (R00286, EC 1.1.1.22). Catalysed by UDPglucose 6-dehydrogenase: B9G99_05060, B9G99_14795.
(2) UDP-glucuronate <=> UDP-D-galacturonate (R01385, EC 5.1.3.6). Catalysed by UDP-glucuronate 4-epimerase: B9G99_08600.

## Cobalamin biosynthesis, anaerobic, uroporphyrinogen III => sirohydrochlorin => cobyrinate a,c-diamide (module M00924, partly present)
(1) Uroporphyrinogen III <=> Precorrin 2. 2 S-Adenosyl-L-methionine + Uroporphyrinogen III <=> 2 S-Adenosyl-L-homocysteine + Precorrin 2 (R03194, EC 2.1.1.107). Catalysed by uroporphyrin-III C-methyltransferase: B9G99_07875, B9G99_13490; uroporphyrin-III C-methyltransferase: B9G99_07530.
(2) Precorrin 2 <=> Sirohydrochlorin. Reaction R03947. No gene is listed for this step.
(3) Sirohydrochlorin <=> Cobalt-sirohydrochlorin. Sirohydrochlorin + Cobalt ion <=> Cobalt-sirohydrochlorin + 2 H+ (R05807, EC 4.99.1.3). Catalysed by sirohydrochlorin cobaltochelatase: B9G99_03415.
(4) Cobalt-sirohydrochlorin <=> Cobalt-factor III. Cobalt-sirohydrochlorin + S-Adenosyl-L-methionine <=> Cobalt-factor III + S-Adenosyl-L-homocysteine (R05808, EC 2.1.1.151). Catalysed by precorrin-2/cobalt-factor-2 C20-methyltransferase: B9G99_08985.
(5) Cobalt-factor III <=> Cobalt-precorrin 4. S-Adenosyl-L-methionine + Cobalt-factor III + Reduced acceptor <=> S-Adenosyl-L-homocysteine + Cobalt-precorrin 4 + Acceptor (R11580, EC 2.1.1.272). Catalysed by precorrin-3B C17-methyltransferase / cobalt-factor III methyltransferase: B9G99_08990.
(6) Cobalt-precorrin 4 <=> Cobalt-precorrin 5A. Cobalt-precorrin 4 + S-Adenosyl-L-methionine <=> Cobalt-precorrin 5A + S-Adenosyl-L-homocysteine (R05810, EC 2.1.1.271). Catalysed by precorrin-4/cobalt-precorrin-4 C11-methyltransferase: B9G99_09005.
(7) Cobalt-precorrin 5A <=> Cobalt-precorrin 5B. Cobalt-precorrin 5A + H2O <=> Cobalt-precorrin 5B + Acetaldehyde (R07772, EC 3.7.1.12). Catalysed by cobalt-precorrin 5A hydrolase: B9G99_14405.
(8) Cobalt-precorrin 5B <=> Cobalt-precorrin 6. Cobalt-precorrin 5B + S-Adenosyl-L-methionine <=> Cobalt-precorrin 6 + S-Adenosyl-L-homocysteine (R07773, EC 2.1.1.195). Catalysed by cobalt-precorrin-5B (C1)-methyltransferase: B9G99_09065.
(9) Cobalt-precorrin 6 <=> Cobalt-dihydro-precorrin 6. Cobalt-precorrin 6 + NADH + H+ <=> Cobalt-dihydro-precorrin 6 + NAD+ (R05812, EC 1.3.1.106). Catalysed by precorrin-6A/cobalt-precorrin-6A reductase: B9G99_08995.
(10) Cobalt-dihydro-precorrin 6 <=> Cobalt-precorrin 7. Cobalt-dihydro-precorrin 6 + S-Adenosyl-L-methionine <=> Cobalt-precorrin 7 + S-Adenosyl-L-homocysteine + CO2 (R07774, EC 2.1.1.196). Catalysed by precorrin-6B C5,15-methyltransferase / cobalt-precorrin-6B C5,C15-methyltransferase: B9G99_09000.
(11) Cobalt-precorrin 7 <=> Cobalt-precorrin 8. Cobalt-precorrin 7 + S-Adenosyl-L-methionine <=> Cobalt-precorrin 8 + S-Adenosyl-L-homocysteine (R07775, EC 2.1.1.289). Catalysed by precorrin-6B C5,15-methyltransferase / cobalt-precorrin-6B C5,C15-methyltransferase: B9G99_09000.
(12) Cobalt-precorrin 8 <=> Cobyrinate (R05814, EC 5.4.99.60). Catalysed by precorrin-8X/cobalt-precorrin-8 methylmutase: cobH (B9G99_08980).
(13) Cobyrinate <=> Cob(II)yrinate a,c diamide. Cobyrinate + 2 L-Glutamine + 2 ATP + 2 H2O <=> Cob(II)yrinate a,c diamide + 2 L-Glutamate + 2 ADP + 2 Orthophosphate (R05815, EC 6.3.5.11). Catalysed by cobyrinic acid a,c-diamide synthase: B9G99_14410.

## Cobalamin biosynthesis, aerobic, uroporphyrinogen III => precorrin 2 => cobyrinate a,c-diamide (module M00925, partly present)
(1) Uroporphyrinogen III <=> Precorrin 2. Reaction R03194 (B9G99_07875, B9G99_13490, B9G99_07530), as in step 1 of module M00924.
(2) Precorrin 2 <=> Precorrin 3A. S-Adenosyl-L-methionine + Precorrin 2 <=> S-Adenosyl-L-homocysteine + Precorrin 3A + H+ (R03948, EC 2.1.1.130). Catalysed by precorrin-2/cobalt-factor-2 C20-methyltransferase: B9G99_08985.
(3) Precorrin 3A <=> Precorrin 3B. Precorrin 3A + Oxygen + NADH + H+ <=> Precorrin 3B + NAD+ + H2O (R05217, EC 1.14.13.83). Catalysed by precorrin-3B synthase: B9G99_08975.
(4) Precorrin 3B <=> Precorrin 4. S-Adenosyl-L-methionine + Precorrin 3B <=> S-Adenosyl-L-homocysteine + Precorrin 4 (R05180, EC 2.1.1.131). Catalysed by precorrin-3B C17-methyltransferase / cobalt-factor III methyltransferase: B9G99_08990.
(5) Precorrin 4 <=> Precorrin 5. S-Adenosyl-L-methionine + Precorrin 4 <=> S-Adenosyl-L-homocysteine + Precorrin 5 (R05181, EC 2.1.1.133). Catalysed by precorrin-4/cobalt-precorrin-4 C11-methyltransferase: B9G99_09005.
(6) Precorrin 5 <=> Precorrin 6X. Reaction R05219. No gene is listed for this step.
(7) Precorrin 6X <=> Precorrin 6Y. Precorrin 6Y + NADP+ <=> Precorrin 6X + NADPH + H+ (R05150, EC 1.3.1.54). Catalysed by precorrin-6A/cobalt-precorrin-6A reductase: B9G99_08995.
(8) Precorrin 6Y <=> Precorrin 8X. 2 S-Adenosyl-L-methionine + Precorrin 6Y <=> 2 S-Adenosyl-L-homocysteine + Precorrin 8X + CO2 (R05149, EC 2.1.1.132). Catalysed by precorrin-6B C5,15-methyltransferase / cobalt-precorrin-6B C5,C15-methyltransferase: B9G99_09000.
(9) Precorrin 8X <=> Hydrogenobyrinate (R05177, EC 5.4.99.61). Catalysed by precorrin-8X/cobalt-precorrin-8 methylmutase: cobH.
(10) Hydrogenobyrinate <=> Hydrogenobyrinate a,c diamide. Hydrogenobyrinate + 2 L-Glutamine + 2 ATP + 2 H2O <=> Hydrogenobyrinate a,c diamide + 2 Orthophosphate + 2 L-Glutamate + 2 ADP (R05224, EC 6.3.5.9). Catalysed by cobyrinic acid a,c-diamide synthase: B9G99_14410.
(11) Hydrogenobyrinate a,c diamide <=> Cob(II)yrinate a,c diamide. Hydrogenobyrinate a,c diamide + Cobalt ion + ATP + H2O <=> Cob(II)yrinate a,c diamide + Orthophosphate + ADP + H+ (R05227, EC 6.6.1.2). Catalysed by cobaltochelatase CobN: B9G99_14395.

## KDO2-lipid A biosynthesis, Raetz pathway, LpxL-LpxM type (module M00060, partly present)
(1) UDP-N-acetyl-alpha-D-glucosamine <=> UDP-3-O-(3-hydroxytetradecanoyl)-N-acetylglucosamine. (3R)-3-Hydroxytetradecanoyl-[acyl-carrier protein] + UDP-N-acetyl-alpha-D-glucosamine <=> Acyl-carrier protein + UDP-3-O-(3-hydroxytetradecanoyl)-N-acetylglucosamine (R04567, EC 2.3.1.129). Catalysed by UDP-N-acetylglucosamine acyltransferase: B9G99_02665.
(2) UDP-3-O-(3-hydroxytetradecanoyl)-N-acetylglucosamine <=> UDP-3-O-(3-hydroxytetradecanoyl)-D-glucosamine. UDP-3-O-(3-hydroxytetradecanoyl)-N-acetylglucosamine + H2O <=> UDP-3-O-(3-hydroxytetradecanoyl)-D-glucosamine + Acetate (R04587, EC 3.5.1.108). Catalysed by UDP-3-O-[3-hydroxymyristoyl] N-acetylglucosamine deacetylase: B9G99_16140.
(3) UDP-3-O-(3-hydroxytetradecanoyl)-D-glucosamine <=> UDP-2,3-bis(3-hydroxytetradecanoyl)glucosamine. UDP-3-O-(3-hydroxytetradecanoyl)-D-glucosamine + (3R)-3-Hydroxytetradecanoyl-[acyl-carrier protein] <=> UDP-2,3-bis(3-hydroxytetradecanoyl)glucosamine + Acyl-carrier protein (R04550, EC 2.3.1.191). Catalysed by UDP-3-O-[3-hydroxymyristoyl] glucosamine N-acyltransferase: B9G99_02675.
(4) UDP-2,3-bis(3-hydroxytetradecanoyl)glucosamine <=> Lipid X. UDP-2,3-bis(3-hydroxytetradecanoyl)glucosamine + H2O <=> UMP + Lipid X (R04549, EC 3.6.1.54). Catalysed by UDP-2,3-diacylglucosamine hydrolase: B9G99_14265.
(5) UDP-2,3-bis(3-hydroxytetradecanoyl)glucosamine + Lipid X <=> Lipid A disaccharide. UDP-2,3-bis(3-hydroxytetradecanoyl)glucosamine + Lipid X <=> UDP + Lipid A disaccharide (R04606, EC 2.4.1.182). Catalysed by lipid-A-disaccharide synthase: B9G99_02660.
(6) Lipid A disaccharide <=> 2,3,2'3'-Tetrakis(3-hydroxytetradecanoyl)-D-glucosaminyl-1,6-beta-D-glucosamine 1,4'-bisphosphate. ATP + Lipid A disaccharide <=> ADP + 2,3,2'3'-Tetrakis(3-hydroxytetradecanoyl)-D-glucosaminyl-1,6-beta-D-glucosamine 1,4'-bisphosphate (R04657, EC 2.7.1.130). Catalysed by tetraacyldisaccharide 4'-kinase: B9G99_13930.
(7) 2,3,2'3'-Tetrakis(3-hydroxytetradecanoyl)-D-glucosaminyl-1,6-beta-D-glucosamine 1,4'-bisphosphate <=> 3-Deoxy-D-manno-octulosonyl-lipid IV(A). 2,3,2'3'-Tetrakis(3-hydroxytetradecanoyl)-D-glucosaminyl-1,6-beta-D-glucosamine 1,4'-bisphosphate + CMP-3-deoxy-D-manno-octulosonate <=> 3-Deoxy-D-manno-octulosonyl-lipid IV(A) + CMP (R04658, EC 2.4.99.12). Catalysed by 3-deoxy-D-manno-octulosonic-acid transferase: B9G99_06955.
(8) 3-Deoxy-D-manno-octulosonyl-lipid IV(A) <=> KDO2-lipid IVA. 3-Deoxy-D-manno-octulosonyl-lipid IV(A) + CMP-3-deoxy-D-manno-octulosonate <=> KDO2-lipid IVA + CMP (R05074, EC 2.4.99.13). Catalysed by 3-deoxy-D-manno-octulosonic-acid transferase: B9G99_06955.
(9) KDO2-lipid IVA <=> Lauroyl-KDO2-lipid IV(A). Dodecanoyl-[acyl-carrier protein] + KDO2-lipid IVA <=> Lauroyl-KDO2-lipid IV(A) + Acyl-carrier protein (R05146, EC 2.3.1.241). Catalysed by Kdo2-lipid IVA lauroyltransferase/acyltransferase: B9G99_01760, B9G99_01850.
(10) Lauroyl-KDO2-lipid IV(A) <=> KDO2-lipid A. Reaction R05075. No gene is listed for this step.

## Lysine biosynthesis, succinyl-DAP pathway, aspartate => lysine (module M00016, partly present)
(1) L-Aspartate <=> 4-Phospho-L-aspartate. Reaction R00480 (B9G99_10960), as in step 1 of module M00018.
(2) 4-Phospho-L-aspartate <=> L-Aspartate 4-semialdehyde. Reaction R02291 (B9G99_13345), as in step 2 of module M00018.
(3) L-Aspartate 4-semialdehyde <=> (2S,4S)-4-Hydroxy-2,3,4,5-tetrahydrodipicolinate. L-Aspartate 4-semialdehyde + Pyruvate <=> (2S,4S)-4-Hydroxy-2,3,4,5-tetrahydrodipicolinate + H2O (R10147, EC 4.3.3.7). Catalysed by 4-hydroxy-tetrahydrodipicolinate synthase: B9G99_04740, B9G99_11530.
(4) (2S,4S)-4-Hydroxy-2,3,4,5-tetrahydrodipicolinate <=> 2,3,4,5-Tetrahydrodipicolinate. 2,3,4,5-Tetrahydrodipicolinate + NAD+ + H2O <=> (2S,4S)-4-Hydroxy-2,3,4,5-tetrahydrodipicolinate + NADH + H+ (R04198, EC 1.17.1.8). Catalysed by 4-hydroxy-tetrahydrodipicolinate reductase: B9G99_03945. Alternatively: 2,3,4,5-Tetrahydrodipicolinate + NADP+ + H2O <=> (2S,4S)-4-Hydroxy-2,3,4,5-tetrahydrodipicolinate + NADPH + H+ (R04199, EC 1.17.1.8). Catalysed by 4-hydroxy-tetrahydrodipicolinate reductase: B9G99_03945.
(5) 2,3,4,5-Tetrahydrodipicolinate <=> N-Succinyl-2-L-amino-6-oxoheptanedioate. Succinyl-CoA + 2,3,4,5-Tetrahydrodipicolinate + H2O <=> CoA + N-Succinyl-2-L-amino-6-oxoheptanedioate (R04365, EC 2.3.1.117). Catalysed by 2,3,4,5-tetrahydropyridine-2,6-dicarboxylate N-succinyltransferase: B9G99_02745.
(6) N-Succinyl-2-L-amino-6-oxoheptanedioate <=> N-Succinyl-LL-2,6-diaminoheptanedioate. Reaction R04475. No gene is listed for this step.
(7) N-Succinyl-LL-2,6-diaminoheptanedioate <=> LL-2,6-Diaminoheptanedioate. N-Succinyl-LL-2,6-diaminoheptanedioate + H2O <=> Succinate + LL-2,6-Diaminoheptanedioate (R02734, EC 3.5.1.18). Catalysed by succinyl-diaminopimelate desuccinylase: B9G99_02750.
(8) LL-2,6-Diaminoheptanedioate <=> meso-2,6-Diaminoheptanedioate (R02735, EC 5.1.1.7). Catalysed by diaminopimelate epimerase: B9G99_07500.
(9) meso-2,6-Diaminoheptanedioate <=> L-Lysine. meso-2,6-Diaminoheptanedioate <=> L-Lysine + CO2 (R00451, EC 4.1.1.20). Catalysed by diaminopimelate decarboxylase: B9G99_07505.

## Methionine biosynthesis, aspartate => homoserine => methionine (module M00017, partly present)
(1) L-Aspartate <=> 4-Phospho-L-aspartate. Reaction R00480 (B9G99_10960), as in step 1 of module M00018.
(2) 4-Phospho-L-aspartate <=> L-Aspartate 4-semialdehyde. Reaction R02291 (B9G99_13345), as in step 2 of module M00018.
